One subsystem of AGORA2 Salmonella enterica subsp enterica serovar Montevideo str CT 02035327, a genome-scale metabolic model of Salmonella enterica subsp enterica serovar Montevideo str CT 02035327, version 2.01: 1074 reactions (part 1 of 5).

- (S)-propane-1,2-diol [extracellular space] ⇌ (S)-propane-1,2-diol [periplasm]. (S)-propane-1,2-diol diffusion extracellular to periplasm, no gene assigned.
- (S)-propane-1,2-diol [periplasm] ⇌ (S)-propane-1,2-diol [cytosol]. S-Propane-1,2-diol facilitated transport, periplasmatic, no gene assigned.
- 1,5-Diaminopentane [extracellular space] ⇌ 1,5-Diaminopentane [periplasm]. 1,5-Diaminopentane diffusion extracellular to periplasm, no gene assigned.
- 1,5-Diaminopentane [cytosol] + H+ [periplasm] + L-lysine [periplasm] ⇌ 1,5-Diaminopentane [periplasm] + H+ [cytosol] + L-lysine [cytosol]. Lysine/Cadaverine antiporter, periplasmatic, no gene assigned.
- H+ [periplasm] + L-lysine [periplasm] ⇌ H+ [cytosol] + L-lysine [cytosol]. L-lysine reversible transport via proton symport, periplasmatic, no gene assigned.
- H+ [periplasm] + L-lysine [cytosol] → H+ [cytosol] + L-lysine [periplasm]. L-lysine transport out via proton antiport (cytoplasm to extracellular), periplasmatic, no gene assigned.
- L-lysine [extracellular space] ⇌ L-lysine [periplasm]. L-lysine diffusion extracellular to periplasm, no gene assigned.
- 1,5-Diaminopentane [cytosol] → 1,5-Diaminopentane [periplasm]. 1,5-Diaminopentane (cadaverine) export, periplasmatic, no gene assigned.
- 1-hydroxy S-ibuprofen-glucuronide [extracellular space] ⇌ 1-hydroxy S-ibuprofen-glucuronide [periplasm]. 1-hydroxy S-ibuprofen-glucuronide diffusion extracellular to periplasm, no gene assigned.
- 1-hydroxy S-ibuprofen-glucuronide [periplasm] + H+ [periplasm] → 1-hydroxy S-ibuprofen-glucuronide [cytosol] + H+ [cytosol]. Glucuronate transport in via proton symport (in),1-hydroxy S-ibuprofen-glucuronide, periplasmatic, no gene assigned.
- 1-hydroxy S-ibuprofen [cytosol] → 1-hydroxy S-ibuprofen [periplasm]. beta-glucuronidase reaction product export,1-hydroxy S-ibuprofen, periplasmatic, no gene assigned.
- 1-hydroxy S-ibuprofen [extracellular space] ⇌ 1-hydroxy S-ibuprofen [periplasm]. 1-hydroxy S-ibuprofen diffusion extracellular to periplasm, no gene assigned.
- 1-OH-midazolam-glucuronide [extracellular space] ⇌ 1-OH-midazolam-glucuronide [periplasm]. 1-OH-midazolam-glucuronide diffusion extracellular to periplasm, no gene assigned.
- 1-OH-midazolam-glucuronide [periplasm] + H+ [periplasm] → 1-OH-midazolam-glucuronide [cytosol] + H+ [cytosol]. Glucuronate transport in via proton symport 1-OH-midazolam-glucuronide, periplasmatic, no gene assigned.
- 1-OH-midazolam [cytosol] → 1-OH-midazolam [periplasm]. beta-glucuronidase reaction product export 1-OH-midazolam, periplasmatic, no gene assigned.
- 1-OH-midazolam [extracellular space] ⇌ 1-OH-midazolam [periplasm]. 1-OH-midazolam diffusion extracellular to periplasm, no gene assigned.
- 2-Dehydro-3-deoxy-D-gluconate [extracellular space] ⇌ 2-Dehydro-3-deoxy-D-gluconate [periplasm]. 2-Dehydro-3-deoxy-D-gluconate diffusion extracellular to periplasm, no gene assigned.
- 2-Dehydro-3-deoxy-D-gluconate [periplasm] + H+ [periplasm] ⇌ 2-Dehydro-3-deoxy-D-gluconate [cytosol] + H+ [cytosol]. 2-dehydro-3-deoxy-D-gluconate transport via proton symport, reversible, periplasmatic, no gene assigned.
- 2-Demethylmenaquinone 8 [extracellular space] ⇌ 2-Demethylmenaquinone 8 [periplasm]. 2-Demethylmenaquinone 8 diffusion extracellular to periplasm, no gene assigned.
- 2-Demethylmenaquinone 8 [periplasm] + ATP [cytosol] + H2O [cytosol] → 2-Demethylmenaquinone 8 [cytosol] + ADP [cytosol] + H+ [cytosol] + phosphate [cytosol]. 2-Demethylmenaquinone 8 uptake via ABC transporter, periplasmatic, no gene assigned.
- 2-hydroxy-atorvastatin-acyl-glucuronide [extracellular space] ⇌ 2-hydroxy-atorvastatin-acyl-glucuronide [periplasm]. 2-hydroxy-atorvastatin-acyl-glucuronide diffusion extracellular to periplasm, no gene assigned.
- 2-hydroxy-atorvastatin-acyl-glucuronide [periplasm] + H+ [periplasm] → 2-hydroxy-atorvastatin-acyl-glucuronide [cytosol] + H+ [cytosol]. Glucuronate transport in via proton symport 2-hydroxy-atorvastatin-acyl-glucuronide, periplasmatic, no gene assigned.
- 2-hydroxy-atorvastatin-acid / ortho-hydroxy-atorvastatin acid [cytosol] → 2-hydroxy-atorvastatin-acid / ortho-hydroxy-atorvastatin acid [periplasm]. beta-glucuronidase reaction product export 2-hydroxy-atorvastatin-acid / ortho-hydroxy-atorvastatin acid, periplasmatic, no gene assigned.
- 2-hydroxy-atorvastatin-acid / ortho-hydroxy-atorvastatin acid [extracellular space] ⇌ 2-hydroxy-atorvastatin-acid / ortho-hydroxy-atorvastatin acid [periplasm]. 2-hydroxy-atorvastatin-acid / ortho-hydroxy-atorvastatin acid diffusion extracellular to periplasm, no gene assigned.
- 2-hydroxy-atorvastatin-lactone-glucuronide [extracellular space] ⇌ 2-hydroxy-atorvastatin-lactone-glucuronide [periplasm]. 2-hydroxy-atorvastatin-lactone-glucuronide diffusion extracellular to periplasm, no gene assigned.
- 2-hydroxy-atorvastatin-lactone-glucuronide [periplasm] + H+ [periplasm] → 2-hydroxy-atorvastatin-lactone-glucuronide [cytosol] + H+ [cytosol]. Glucuronate transport in via proton symport 2-hydroxy-atorvastatin-lactone-glucuronide, periplasmatic, no gene assigned.
- 2-hydroxy-atorvastatin-lactone / ortho-hydroxy-atorvastatin lactone [cytosol] → 2-hydroxy-atorvastatin-lactone / ortho-hydroxy-atorvastatin lactone [periplasm]. beta-glucuronidase reaction product export 2-hydroxy-atorvastatin-lactone / ortho-hydroxy-atorvastatin lactone, periplasmatic, no gene assigned.
- 2-hydroxy-atorvastatin-lactone / ortho-hydroxy-atorvastatin lactone [extracellular space] ⇌ 2-hydroxy-atorvastatin-lactone / ortho-hydroxy-atorvastatin lactone [periplasm]. 2-hydroxy-atorvastatin-lactone / ortho-hydroxy-atorvastatin lactone diffusion extracellular to periplasm, no gene assigned.
- 2-hydroxy S-ibuprofen-glucuronide [extracellular space] ⇌ 2-hydroxy S-ibuprofen-glucuronide [periplasm]. 2-hydroxy S-ibuprofen-glucuronide diffusion extracellular to periplasm, no gene assigned.
- 2-hydroxy S-ibuprofen-glucuronide [periplasm] + H+ [periplasm] → 2-hydroxy S-ibuprofen-glucuronide [cytosol] + H+ [cytosol]. Glucuronate transport in via proton symport (in),2-hydroxy S-ibuprofen-glucuronide, periplasmatic, no gene assigned.
- 2-hydroxy-S-ibuprofen [cytosol] → 2-hydroxy-S-ibuprofen [periplasm]. beta-glucuronidase reaction product export,2-hydroxy-S-ibuprofen, periplasmatic, no gene assigned.
- 2-hydroxy-S-ibuprofen [extracellular space] ⇌ 2-hydroxy-S-ibuprofen [periplasm]. 2-hydroxy-S-ibuprofen diffusion extracellular to periplasm, no gene assigned.
- 2-Hydroxy Carbamazepine Glucuronide [extracellular space] ⇌ 2-Hydroxy Carbamazepine Glucuronide [periplasm]. 2-Hydroxy Carbamazepine Glucuronide diffusion extracellular to periplasm, no gene assigned.
- 2-Hydroxy Carbamazepine Glucuronide [periplasm] + H+ [periplasm] → 2-Hydroxy Carbamazepine Glucuronide [cytosol] + H+ [cytosol]. Glucuronate transport in via proton symport 2-Hydroxy Carbamazepine Glucuronide, periplasmatic, no gene assigned.
- 2-Hydroxycarbamazepine [cytosol] → 2-Hydroxycarbamazepine [periplasm]. beta-glucuronidase reaction product export 2-Hydroxycarbamazepine, periplasmatic, no gene assigned.
- 2-Hydroxycarbamazepine [extracellular space] ⇌ 2-Hydroxycarbamazepine [periplasm]. 2-Hydroxycarbamazepine diffusion extracellular to periplasm, no gene assigned.
- 2-Hydroxymetronidazole Glucuronide [extracellular space] ⇌ 2-Hydroxymetronidazole Glucuronide [periplasm]. 2-Hydroxymetronidazole Glucuronide diffusion extracellular to periplasm, no gene assigned.
- 2-Hydroxymetronidazole Glucuronide [periplasm] + H+ [periplasm] → 2-Hydroxymetronidazole Glucuronide [cytosol] + H+ [cytosol]. Glucuronate transport in via proton symport 2-Hydroxymetronidazole Glucuronide, periplasmatic, no gene assigned.
- 2-Hydroxymetronidazole [cytosol] → 2-Hydroxymetronidazole [periplasm]. beta-glucuronidase reaction product export 2-Hydroxymetronidazole, periplasmatic, no gene assigned.
- 2-Hydroxymetronidazole [extracellular space] ⇌ 2-Hydroxymetronidazole [periplasm]. 2-Hydroxymetronidazole diffusion extracellular to periplasm, no gene assigned.
- (3,4-dihydroxyphenyl)acetate [extracellular space] ⇌ (3,4-dihydroxyphenyl)acetate [periplasm]. (3,4-dihydroxyphenyl)acetate diffusion extracellular to periplasm, no gene assigned.
- (3,4-dihydroxyphenyl)acetate [periplasm] + H+ [periplasm] ⇌ (3,4-dihydroxyphenyl)acetate [cytosol] + H+ [cytosol]. (3,4-dihydroxyphenyl)acetate transport in via proton symport reversible, periplasmatic, no gene assigned.
- L-dopa [extracellular space] ⇌ L-dopa [periplasm]. L-dopa diffusion extracellular to periplasm, no gene assigned.
- L-dopa [periplasm] + Dopamine [cytosol] ⇌ L-dopa [cytosol] + Dopamine [periplasm]. L-Dopa/Dopamine antiport, periplasmatic, no gene assigned.
- Dopamine [extracellular space] ⇌ Dopamine [periplasm]. Dopamine diffusion extracellular to periplasm, no gene assigned.
- 3-hydroxy S-ibuprofen-glucuronide [extracellular space] ⇌ 3-hydroxy S-ibuprofen-glucuronide [periplasm]. 3-hydroxy S-ibuprofen-glucuronide diffusion extracellular to periplasm, no gene assigned.
- 3-hydroxy S-ibuprofen-glucuronide [periplasm] + H+ [periplasm] → 3-hydroxy S-ibuprofen-glucuronide [cytosol] + H+ [cytosol]. Glucuronate transport in via proton symport (in),3-hydroxy S-ibuprofen-glucuronide, periplasmatic, no gene assigned.
- 3-hydroxy S-ibuprofen [cytosol] → 3-hydroxy S-ibuprofen [periplasm]. beta-glucuronidase reaction product export,3-hydroxy S-ibuprofen, periplasmatic, no gene assigned.
- 3-hydroxy S-ibuprofen [extracellular space] ⇌ 3-hydroxy S-ibuprofen [periplasm]. 3-hydroxy S-ibuprofen diffusion extracellular to periplasm, no gene assigned.
- 3-Hydroxyphenylacetate [extracellular space] ⇌ 3-Hydroxyphenylacetate [periplasm]. 3-Hydroxyphenylacetate diffusion extracellular to periplasm, no gene assigned.
- 3-Hydroxyphenylacetate [periplasm] + H+ [periplasm] ⇌ 3-Hydroxyphenylacetate [cytosol] + H+ [cytosol]. 3-Hydroxyphenylacetate transport in via proton symport reversible, periplasmatic, no gene assigned.
- 3-methoxy-acetaminophen [cytosol] → 3-methoxy-acetaminophen [periplasm]. beta-glucuronidase reaction product export 3-methoxy-acetaminophen, periplasmatic, no gene assigned.
- 3-methoxy-acetaminophen [extracellular space] ⇌ 3-methoxy-acetaminophen [periplasm]. 3-methoxy-acetaminophen diffusion extracellular to periplasm, no gene assigned.
- 3-Hydroxy Carbamazepine Glucuronide [extracellular space] ⇌ 3-Hydroxy Carbamazepine Glucuronide [periplasm]. 3-Hydroxy Carbamazepine Glucuronide diffusion extracellular to periplasm, no gene assigned.
- 3-Hydroxy Carbamazepine Glucuronide [periplasm] + H+ [periplasm] → 3-Hydroxy Carbamazepine Glucuronide [cytosol] + H+ [cytosol]. Glucuronate transport in via proton symport 3-Hydroxy Carbamazepine Glucuronide, periplasmatic, no gene assigned.
- 3-Hydroxycarbamazepine [cytosol] → 3-Hydroxycarbamazepine [periplasm]. beta-glucuronidase reaction product export 3-Hydroxycarbamazepine, periplasmatic, no gene assigned.
- 3-Hydroxycarbamazepine [extracellular space] ⇌ 3-Hydroxycarbamazepine [periplasm]. 3-Hydroxycarbamazepine diffusion extracellular to periplasm, no gene assigned.
- 3-Hydroxydesloratadine Glucuronide [extracellular space] ⇌ 3-Hydroxydesloratadine Glucuronide [periplasm]. 3-Hydroxydesloratadine Glucuronide diffusion extracellular to periplasm, no gene assigned.
- 3-Hydroxydesloratadine Glucuronide [periplasm] + H+ [periplasm] → 3-Hydroxydesloratadine Glucuronide [cytosol] + H+ [cytosol]. Glucuronate transport in via proton symport 3-Hydroxydesloratadine Glucuronide, periplasmatic, no gene assigned.
- 3-Hydroxydesloratadine [cytosol] → 3-Hydroxydesloratadine [periplasm]. beta-glucuronidase reaction product export 3-Hydroxydesloratadine, periplasmatic, no gene assigned.
- 3-Hydroxydesloratadine [extracellular space] ⇌ 3-Hydroxydesloratadine [periplasm]. 3-Hydroxydesloratadine diffusion extracellular to periplasm, no gene assigned.
- 3-Hydroxy N-Desethylamiodarone Glucuronide (3-Hydroxy_MDEA_Glc) (M15) [extracellular space] ⇌ 3-Hydroxy N-Desethylamiodarone Glucuronide (3-Hydroxy_MDEA_Glc) (M15) [periplasm]. 3-Hydroxy N-Desethylamiodarone Glucuronide (3-Hydroxy_MDEA_Glc) (M15) diffusion extracellular to periplasm, no gene assigned.
- 3-Hydroxy N-Desethylamiodarone Glucuronide (3-Hydroxy_MDEA_Glc) (M15) [periplasm] + H+ [periplasm] → 3-Hydroxy N-Desethylamiodarone Glucuronide (3-Hydroxy_MDEA_Glc) (M15) [cytosol] + H+ [cytosol]. Glucuronate transport in via proton symport 3-Hydroxy N-Desethylamiodarone Glucuronide (3-Hydroxy_MDEA_Glc) (M15), periplasmatic, no gene assigned.
- 3-Hydroxy N-Desethylamiodarone (3-Hydroxy_MDEA) (M8) [cytosol] → 3-Hydroxy N-Desethylamiodarone (3-Hydroxy_MDEA) (M8) [periplasm]. beta-glucuronidase reaction product export 3-Hydroxy N-Desethylamiodarone (3-Hydroxy_MDEA) (M8), periplasmatic, no gene assigned.
- 3-Hydroxy N-Desethylamiodarone (3-Hydroxy_MDEA) (M8) [extracellular space] ⇌ 3-Hydroxy N-Desethylamiodarone (3-Hydroxy_MDEA) (M8) [periplasm]. 3-Hydroxy N-Desethylamiodarone (3-Hydroxy_MDEA) (M8) diffusion extracellular to periplasm, no gene assigned.
- 3-Hydroxymorphinan O-Glucuronide [extracellular space] ⇌ 3-Hydroxymorphinan O-Glucuronide [periplasm]. 3-Hydroxymorphinan O-Glucuronide diffusion extracellular to periplasm, no gene assigned.
- 3-Hydroxymorphinan O-Glucuronide [periplasm] + H+ [periplasm] → 3-Hydroxymorphinan O-Glucuronide [cytosol] + H+ [cytosol]. Glucuronate transport in via proton symport 3-Hydroxymorphinan O-Glucuronide, periplasmatic, no gene assigned.
- 3-Hydroxymorphinan [cytosol] → 3-Hydroxymorphinan [periplasm]. beta-glucuronidase reaction product export 3-Hydroxymorphinan, periplasmatic, no gene assigned.
- 3-Hydroxymorphinan [extracellular space] ⇌ 3-Hydroxymorphinan [periplasm]. 3-Hydroxymorphinan diffusion extracellular to periplasm, no gene assigned.
- 4-Aminobutanoate [extracellular space] ⇌ 4-Aminobutanoate [periplasm]. 4-Aminobutanoate diffusion extracellular to periplasm, no gene assigned.
- 4-Aminobutanoate [periplasm] + H+ [periplasm] ⇌ 4-Aminobutanoate [cytosol] + H+ [cytosol]. Transport of 4-Aminobutyrate  via Proton Symport, Reversible, periplasmatic, no gene assigned.
- 4-Dehydroxytempol 1-O-Glucuronide [extracellular space] ⇌ 4-Dehydroxytempol 1-O-Glucuronide [periplasm]. 4-Dehydroxytempol 1-O-Glucuronide diffusion extracellular to periplasm, no gene assigned.
- 4-Dehydroxytempol 1-O-Glucuronide [periplasm] + H+ [periplasm] → 4-Dehydroxytempol 1-O-Glucuronide [cytosol] + H+ [cytosol]. Glucuronate transport in via proton symport 4-Dehydroxytempol 1-O-Glucuronide, periplasmatic, no gene assigned.
- 4-Dehydroxytempol [cytosol] → 4-Dehydroxytempol [periplasm]. beta-glucuronidase reaction product export 4-Dehydroxytempol, periplasmatic, no gene assigned.
- 4-Dehydroxytempol [extracellular space] ⇌ 4-Dehydroxytempol [periplasm]. 4-Dehydroxytempol diffusion extracellular to periplasm, no gene assigned.
- 4-OH-midazolam-glucuronide [extracellular space] ⇌ 4-OH-midazolam-glucuronide [periplasm]. 4-OH-midazolam-glucuronide diffusion extracellular to periplasm, no gene assigned.
- 4-OH-midazolam-glucuronide [periplasm] + H+ [periplasm] → 4-OH-midazolam-glucuronide [cytosol] + H+ [cytosol]. Glucuronate transport in via proton symport 4-OH-midazolam-glucuronide, periplasmatic, no gene assigned.
- 4-OH-midazolam [cytosol] → 4-OH-midazolam [periplasm]. beta-glucuronidase reaction product export 4-OH-midazolam, periplasmatic, no gene assigned.
- 4-OH-midazolam [extracellular space] ⇌ 4-OH-midazolam [periplasm]. 4-OH-midazolam diffusion extracellular to periplasm, no gene assigned.
- 4-Hydroxydiclofenac Glucuronide [extracellular space] ⇌ 4-Hydroxydiclofenac Glucuronide [periplasm]. 4-Hydroxydiclofenac Glucuronide diffusion extracellular to periplasm, no gene assigned.
- 4-Hydroxydiclofenac Glucuronide [periplasm] + H+ [periplasm] → 4-Hydroxydiclofenac Glucuronide [cytosol] + H+ [cytosol]. Glucuronate transport in via proton symport 4-Hydroxydiclofenac Glucuronide, periplasmatic, no gene assigned.
- 4-Hydroxydiclofenac [cytosol] → 4-Hydroxydiclofenac [periplasm]. beta-glucuronidase reaction product export 4-Hydroxydiclofenac, periplasmatic, no gene assigned.
- 4-Hydroxydiclofenac [extracellular space] ⇌ 4-Hydroxydiclofenac [periplasm]. 4-Hydroxydiclofenac diffusion extracellular to periplasm, no gene assigned.
- 4-Hydroxybenzyl Ketoprofen Glucuronide [extracellular space] ⇌ 4-Hydroxybenzyl Ketoprofen Glucuronide [periplasm]. 4-Hydroxybenzyl Ketoprofen Glucuronide diffusion extracellular to periplasm, no gene assigned.
- 4-Hydroxybenzyl Ketoprofen Glucuronide [periplasm] + H+ [periplasm] → 4-Hydroxybenzyl Ketoprofen Glucuronide [cytosol] + H+ [cytosol]. Glucuronate transport in via proton symport 4-Hydroxybenzyl Ketoprofen Glucuronide, periplasmatic, no gene assigned.
- 4-Hydroxybenzyl Ketoprofen [cytosol] → 4-Hydroxybenzyl Ketoprofen [periplasm]. beta-glucuronidase reaction product export 4-Hydroxybenzyl Ketoprofen, periplasmatic, no gene assigned.
- 4-Hydroxybenzyl Ketoprofen [extracellular space] ⇌ 4-Hydroxybenzyl Ketoprofen [periplasm]. 4-Hydroxybenzyl Ketoprofen diffusion extracellular to periplasm, no gene assigned.
- 4-Hydroxy Levamisole Glucuronide [extracellular space] ⇌ 4-Hydroxy Levamisole Glucuronide [periplasm]. 4-Hydroxy Levamisole Glucuronide diffusion extracellular to periplasm, no gene assigned.
- 4-Hydroxy Levamisole Glucuronide [periplasm] + H+ [periplasm] → 4-Hydroxy Levamisole Glucuronide [cytosol] + H+ [cytosol]. Glucuronate transport in via proton symport 4-Hydroxy Levamisole Glucuronide, periplasmatic, no gene assigned.
- 4-Hydroxy Levamisole (M1) [cytosol] → 4-Hydroxy Levamisole (M1) [periplasm]. beta-glucuronidase reaction product export 4-Hydroxy Levamisole (M1), periplasmatic, no gene assigned.
- 4-Hydroxy Levamisole (M1) [extracellular space] ⇌ 4-Hydroxy Levamisole (M1) [periplasm]. 4-Hydroxy Levamisole (M1) diffusion extracellular to periplasm, no gene assigned.
- 4-Hydroxymethamphetamine Glucuronide [extracellular space] ⇌ 4-Hydroxymethamphetamine Glucuronide [periplasm]. 4-Hydroxymethamphetamine Glucuronide diffusion extracellular to periplasm, no gene assigned.
- 4-Hydroxymethamphetamine Glucuronide [periplasm] + H+ [periplasm] → 4-Hydroxymethamphetamine Glucuronide [cytosol] + H+ [cytosol]. Glucuronate transport in via proton symport 4-Hydroxymethamphetamine Glucuronide, periplasmatic, no gene assigned.
- 4-Hydroxymethamphetamine [cytosol] → 4-Hydroxymethamphetamine [periplasm]. beta-glucuronidase reaction product export 4-Hydroxymethamphetamine, periplasmatic, no gene assigned.
- 4-Hydroxymethamphetamine [extracellular space] ⇌ 4-Hydroxymethamphetamine [periplasm]. 4-Hydroxymethamphetamine diffusion extracellular to periplasm, no gene assigned.
- 4-Hydroxypropranolol Glucuronide [extracellular space] ⇌ 4-Hydroxypropranolol Glucuronide [periplasm]. 4-Hydroxypropranolol Glucuronide diffusion extracellular to periplasm, no gene assigned.
- 4-Hydroxypropranolol Glucuronide [periplasm] + H+ [periplasm] → 4-Hydroxypropranolol Glucuronide [cytosol] + H+ [cytosol]. Glucuronate transport in via proton symport 4-Hydroxypropranolol Glucuronide, periplasmatic, no gene assigned.
- 4-Hydroxypropanolol [cytosol] → 4-Hydroxypropanolol [periplasm]. beta-glucuronidase reaction product export 4-Hydroxypropanolol, periplasmatic, no gene assigned.
- 4-Hydroxypropanolol [extracellular space] ⇌ 4-Hydroxypropanolol [periplasm]. 4-Hydroxypropanolol diffusion extracellular to periplasm, no gene assigned.
- 4-Hydroxy Triazolam Glucuronide [extracellular space] ⇌ 4-Hydroxy Triazolam Glucuronide [periplasm]. 4-Hydroxy Triazolam Glucuronide diffusion extracellular to periplasm, no gene assigned.
- 4-Hydroxy Triazolam Glucuronide [periplasm] + H+ [periplasm] → 4-Hydroxy Triazolam Glucuronide [cytosol] + H+ [cytosol]. Glucuronate transport in via proton symport 4-Hydroxy Triazolam Glucuronide, periplasmatic, no gene assigned.
- 4-Hydroxytriazolam [cytosol] → 4-Hydroxytriazolam [periplasm]. beta-glucuronidase reaction product export 4-Hydroxytriazolam, periplasmatic, no gene assigned.
- 4-Hydroxytriazolam [extracellular space] ⇌ 4-Hydroxytriazolam [periplasm]. 4-Hydroxytriazolam diffusion extracellular to periplasm, no gene assigned.
- 4-Hydroxyvoriconazole Glucuronide [extracellular space] ⇌ 4-Hydroxyvoriconazole Glucuronide [periplasm]. 4-Hydroxyvoriconazole Glucuronide diffusion extracellular to periplasm, no gene assigned.
- 4-Hydroxyvoriconazole Glucuronide [periplasm] + H+ [periplasm] → 4-Hydroxyvoriconazole Glucuronide [cytosol] + H+ [cytosol]. Glucuronate transport in via proton symport 4-Hydroxyvoriconazole Glucuronide, periplasmatic, no gene assigned.
- 4-Hydroxyvoriconazole [cytosol] → 4-Hydroxyvoriconazole [periplasm]. beta-glucuronidase reaction product export 4-Hydroxyvoriconazole, periplasmatic, no gene assigned.
- 4-Hydroxyvoriconazole [extracellular space] ⇌ 4-Hydroxyvoriconazole [periplasm]. 4-Hydroxyvoriconazole diffusion extracellular to periplasm, no gene assigned.
- 5-Aminosalicylic Acid (Mesalamine) [extracellular space] ⇌ 5-Aminosalicylic Acid (Mesalamine) [periplasm]. 5-aminosalicylic acid (Mesalamine) diffusion extracellular to periplasm, no gene assigned.
- 5-Aminosalicylic Acid (Mesalamine) [periplasm] ⇌ 5-Aminosalicylic Acid (Mesalamine) [cytosol]. 5-aminosalicylic acid permease, periplasmatic, no gene assigned.
- 5-Fluorouracil [extracellular space] ⇌ 5-Fluorouracil [periplasm]. 5-Fluorouracil diffusion extracellular to periplasm, no gene assigned.
- 5-Fluorouracil [periplasm] ⇌ 5-Fluorouracil [cytosol]. 5-Fluorouracil transport via Faciliated Diffusion, periplasmatic, no gene assigned.
- 5-hydroxy-fluvastatin-glucuronide [extracellular space] ⇌ 5-hydroxy-fluvastatin-glucuronide [periplasm]. 5-hydroxy-fluvastatin-glucuronide diffusion extracellular to periplasm, no gene assigned.
- 5-hydroxy-fluvastatin-glucuronide [periplasm] + H+ [periplasm] → 5-hydroxy-fluvastatin-glucuronide [cytosol] + H+ [cytosol]. Glucuronate transport in via proton symport 5-hydroxy-fluvastatin-glucuronide, periplasmatic, no gene assigned.
- 5-hydroxy-fluvastatin [cytosol] → 5-hydroxy-fluvastatin [periplasm]. beta-glucuronidase reaction product export 5-hydroxy-fluvastatin, periplasmatic, no gene assigned.
- 5-hydroxy-fluvastatin [extracellular space] ⇌ 5-hydroxy-fluvastatin [periplasm]. 5-hydroxy-fluvastatin diffusion extracellular to periplasm, no gene assigned.
- 5-Hydroxy-Sulfapyridine-O-Glucuronide [extracellular space] ⇌ 5-Hydroxy-Sulfapyridine-O-Glucuronide [periplasm]. 5-Hydroxy-Sulfapyridine-O-Glucuronide diffusion extracellular to periplasm, no gene assigned.
- 5-Hydroxy-Sulfapyridine-O-Glucuronide [periplasm] + H+ [periplasm] → 5-Hydroxy-Sulfapyridine-O-Glucuronide [cytosol] + H+ [cytosol]. Glucuronate transport in via proton symport 5-Hydroxy-Sulfapyridine-O-Glucuronide, periplasmatic, no gene assigned.
- 5-Hydroxy-Sulfapyridine [cytosol] → 5-Hydroxy-Sulfapyridine [periplasm]. beta-glucuronidase reaction product export 5-Hydroxy-Sulfapyridine, periplasmatic, no gene assigned.
- 5-Hydroxy-Sulfapyridine [extracellular space] ⇌ 5-Hydroxy-Sulfapyridine [periplasm]. 5-Hydroxy-Sulfapyridine diffusion extracellular to periplasm, no gene assigned.
- 6-beta-OH-gliclazide-glucuronide [extracellular space] ⇌ 6-beta-OH-gliclazide-glucuronide [periplasm]. 6-beta-OH-gliclazide-glucuronide diffusion extracellular to periplasm, no gene assigned.
- 6-beta-OH-gliclazide-glucuronide [periplasm] + H+ [periplasm] → 6-beta-OH-gliclazide-glucuronide [cytosol] + H+ [cytosol]. Glucuronate transport in via proton symport 6-beta-OH-gliclazide-glucuronide, periplasmatic, no gene assigned.
- 6-beta-OH-gliclazide [cytosol] → 6-beta-OH-gliclazide [periplasm]. beta-glucuronidase reaction product export 6-beta-OH-gliclazide, periplasmatic, no gene assigned.
- 6-beta-OH-gliclazide [extracellular space] ⇌ 6-beta-OH-gliclazide [periplasm]. 6-beta-OH-gliclazide diffusion extracellular to periplasm, no gene assigned.
- 6-hydroxy-fluvastatin-glucuronide [extracellular space] ⇌ 6-hydroxy-fluvastatin-glucuronide [periplasm]. 6-hydroxy-fluvastatin-glucuronide diffusion extracellular to periplasm, no gene assigned.
- 6-hydroxy-fluvastatin-glucuronide [periplasm] + H+ [periplasm] → 6-hydroxy-fluvastatin-glucuronide [cytosol] + H+ [cytosol]. Glucuronate transport in via proton symport 6-hydroxy-fluvastatin-glucuronide, periplasmatic, no gene assigned.
- 6-hydroxy-fluvastatin [cytosol] → 6-hydroxy-fluvastatin [periplasm]. beta-glucuronidase reaction product export 6-hydroxy-fluvastatin, periplasmatic, no gene assigned.
- 6-hydroxy-fluvastatin [extracellular space] ⇌ 6-hydroxy-fluvastatin [periplasm]. 6-hydroxy-fluvastatin diffusion extracellular to periplasm, no gene assigned.
- 7-Aminoclonazepam [extracellular space] ⇌ 7-Aminoclonazepam [periplasm]. 7-Aminoclonazepam diffusion extracellular to periplasm, no gene assigned.
- 7-beta-OH-gliclazide-glucuronide [extracellular space] ⇌ 7-beta-OH-gliclazide-glucuronide [periplasm]. 7-beta-OH-gliclazide-glucuronide diffusion extracellular to periplasm, no gene assigned.
- 7-beta-OH-gliclazide-glucuronide [periplasm] + H+ [periplasm] → 7-beta-OH-gliclazide-glucuronide [cytosol] + H+ [cytosol]. Glucuronate transport in via proton symport (in),7-beta-OH-gliclazide-glucuronide, periplasmatic, no gene assigned.
- 7-beta-OH-gliclazide [cytosol] → 7-beta-OH-gliclazide [periplasm]. beta-glucuronidase reaction product export,7-beta-OH-gliclazide, periplasmatic, no gene assigned.
- 7-beta-OH-gliclazide [extracellular space] ⇌ 7-beta-OH-gliclazide [periplasm]. 7-beta-OH-gliclazide diffusion extracellular to periplasm, no gene assigned.
- 7-hydroxy-Efavirenz Glucuronide [extracellular space] ⇌ 7-hydroxy-Efavirenz Glucuronide [periplasm]. 7-hydroxy-Efavirenz Glucuronide diffusion extracellular to periplasm, no gene assigned.
- 7-hydroxy-Efavirenz Glucuronide [periplasm] + H+ [periplasm] → 7-hydroxy-Efavirenz Glucuronide [cytosol] + H+ [cytosol]. Glucuronate transport in via proton symport 7-hydroxy-Efavirenz Glucuronide, periplasmatic, no gene assigned.
- 7-hydroxy-Efavirenz [cytosol] → 7-hydroxy-Efavirenz [periplasm]. beta-glucuronidase reaction product export 7-hydroxy-Efavirenz, periplasmatic, no gene assigned.
- 7-hydroxy-Efavirenz [extracellular space] ⇌ 7-hydroxy-Efavirenz [periplasm]. 7-hydroxy-Efavirenz diffusion extracellular to periplasm, no gene assigned.
- 8,14-Dihydroxyefavirenz Glucuronide [extracellular space] ⇌ 8,14-Dihydroxyefavirenz Glucuronide [periplasm]. 8,14-Dihydroxyefavirenz Glucuronide diffusion extracellular to periplasm, no gene assigned.
- 8,14-Dihydroxyefavirenz Glucuronide [periplasm] + H+ [periplasm] → 8,14-Dihydroxyefavirenz Glucuronide [cytosol] + H+ [cytosol]. Glucuronate transport in via proton symport 8 14-Dihydroxyefavirenz Glucuronide, periplasmatic, no gene assigned.
- 8,14-Dihydroxyefavirenz [cytosol] → 8,14-Dihydroxyefavirenz [periplasm]. beta-glucuronidase reaction product export 8 14-Dihydroxyefavirenz, periplasmatic, no gene assigned.
- 8,14-Dihydroxyefavirenz [extracellular space] ⇌ 8,14-Dihydroxyefavirenz [periplasm]. 8,14-Dihydroxyefavirenz diffusion extracellular to periplasm, no gene assigned.
- 8-hydroxy-Efavirenz Glucuronide [extracellular space] ⇌ 8-hydroxy-Efavirenz Glucuronide [periplasm]. 8-hydroxy-Efavirenz Glucuronide diffusion extracellular to periplasm, no gene assigned.
- 8-hydroxy-Efavirenz Glucuronide [periplasm] + H+ [periplasm] → 8-hydroxy-Efavirenz Glucuronide [cytosol] + H+ [cytosol]. Glucuronate transport in via proton symport 8-hydroxy-Efavirenz Glucuronide, periplasmatic, no gene assigned.
- 8-hydroxy-Efavirenz [cytosol] → 8-hydroxy-Efavirenz [periplasm]. beta-glucuronidase reaction product export 8-hydroxy-Efavirenz, periplasmatic, no gene assigned.
- 8-hydroxy-Efavirenz [extracellular space] ⇌ 8-hydroxy-Efavirenz [periplasm]. 8-hydroxy-Efavirenz diffusion extracellular to periplasm, no gene assigned.
- N-Acetyl-5-Aminosalicylic Acid [cytosol] ⇌ N-Acetyl-5-Aminosalicylic Acid [periplasm]. N-Acetyl-5-Aminosalicylic Acid permease, periplasmatic, no gene assigned.
- N-Acetyl-5-Aminosalicylic Acid [extracellular space] ⇌ N-Acetyl-5-Aminosalicylic Acid [periplasm]. N-Acetyl-5-Aminosalicylic Acid diffusion extracellular to periplasm, no gene assigned.
- Acetaldehyde [extracellular space] ⇌ Acetaldehyde [periplasm]. acetaldehyde diffusion extracellular to periplasm, no gene assigned.
- Acetaldehyde [periplasm] ⇌ Acetaldehyde [cytosol]. Acetaldehyde Reversible Transport, periplasmatic, no gene assigned.
- N-acetyl-D-glucosamine [extracellular space] ⇌ N-acetyl-D-glucosamine [periplasm]. N-acetyl-D-glucosamine diffusion extracellular to periplasm, no gene assigned.
- N-acetyl-D-glucosamine [periplasm] + H+ [periplasm] → N-acetyl-D-glucosamine [cytosol] + H+ [cytosol]. N-acetylglucosamine transport via proton symport irreversible, periplasmatic, no gene assigned.
- N-acetyl-D-glucosamine [periplasm] + Phosphoenolpyruvate [cytosol] → N-acetyl-D-glucosamine 6-phosphate(2-) [cytosol] + Pyruvate [cytosol]. N-Acetyl-D-glucosamine transport via PEP:Pyr PTS, periplasmatic, no gene assigned.
- H+ [periplasm] + Pyruvate [periplasm] ⇌ H+ [cytosol] + Pyruvate [cytosol]. Transport of Pyruvate Reversible via Proton Symport, periplasmatic, no gene assigned.
- N-Acetylisoniazid [cytosol] ⇌ N-Acetylisoniazid [periplasm]. N-Acetylisoniazid permease, periplasmatic, no gene assigned.
- N-Acetylisoniazid [extracellular space] ⇌ N-Acetylisoniazid [periplasm]. N-Acetylisoniazid diffusion extracellular to periplasm, no gene assigned.
- Acetaminophen glucuronide [extracellular space] ⇌ Acetaminophen glucuronide [periplasm]. Acetaminophen glucuronide diffusion extracellular to periplasm, no gene assigned.
- Acetaminophen glucuronide [periplasm] + H+ [periplasm] → Acetaminophen glucuronide [cytosol] + H+ [cytosol]. Glucuronate transport in via proton symport Acetaminophen glucuronide, periplasmatic, no gene assigned.
- Acetaminophen Glucuronide [extracellular space] ⇌ Acetaminophen Glucuronide [periplasm]. Acetaminophen Glucuronide diffusion extracellular to periplasm, no gene assigned.
- Acetaminophen Glucuronide [periplasm] + H+ [periplasm] → Acetaminophen Glucuronide [cytosol] + H+ [cytosol]. Glucuronate transport in via proton symport Acetaminophen Glucuronide, periplasmatic, no gene assigned.
- acetaminophen/ paracetamol [cytosol] → acetaminophen/ paracetamol [periplasm]. beta-glucuronidase reaction product export Acetaminophen, periplasmatic, no gene assigned.
- acetaminophen/ paracetamol [extracellular space] ⇌ acetaminophen/ paracetamol [periplasm]. acetaminophen/ paracetamol diffusion extracellular to periplasm, no gene assigned.
- N-acetylneuraminate [extracellular space] ⇌ N-acetylneuraminate [periplasm]. N-acetylneuraminate diffusion extracellular to periplasm, no gene assigned.
- N-acetylneuraminate [periplasm] + ATP [cytosol] + H2O [cytosol] → N-acetylneuraminate [cytosol] + ADP [cytosol] + H+ [cytosol] + phosphate [cytosol]. N-acetylneuraminic acid uptake via ABC transporter, periplasmatic, no gene assigned.
- Acetyl 4-Aminobenzoylglycine Glucuronide [extracellular space] ⇌ Acetyl 4-Aminobenzoylglycine Glucuronide [periplasm]. Acetyl 4-Aminobenzoylglycine Glucuronide diffusion extracellular to periplasm, no gene assigned.
- Acetyl 4-Aminobenzoylglycine Glucuronide [periplasm] + H+ [periplasm] → Acetyl 4-Aminobenzoylglycine Glucuronide [cytosol] + H+ [cytosol]. Glucuronate transport in via proton symport Acetyl 4-Aminobenzoylglycine Glucuronide, periplasmatic, no gene assigned.
- Acetyl 4-Aminobenzoylglycine [cytosol] → Acetyl 4-Aminobenzoylglycine [periplasm]. beta-glucuronidase reaction product export Acetyl 4-Aminobenzoylglycine, periplasmatic, no gene assigned.
- Acetyl 4-Aminobenzoylglycine [extracellular space] ⇌ Acetyl 4-Aminobenzoylglycine [periplasm]. Acetyl 4-Aminobenzoylglycine diffusion extracellular to periplasm, no gene assigned.
- Acetate [extracellular space] ⇌ Acetate [periplasm]. acetate diffusion extracellular to periplasm, no gene assigned.
- Acetate [periplasm] ⇌ Acetate [cytosol]. acetate transporter, periplasmatic, no gene assigned.
- Adenine [extracellular space] ⇌ Adenine [periplasm]. Adenine diffusion extracellular to periplasm, no gene assigned.
- Adenosine [extracellular space] ⇌ Adenosine [periplasm]. Adenosine diffusion extracellular to periplasm, no gene assigned.
- Adenosine [periplasm] + H+ [periplasm] ⇌ Adenosine [cytosol] + H+ [cytosol]. Adenosine Transport Cnt3, periplasmatic, no gene assigned.
- Adenosylcobalamin [extracellular space] ⇌ Adenosylcobalamin [periplasm]. Adenosylcobalamin diffusion extracellular to periplasm, no gene assigned.
- Adenosylcobalamin [periplasm] + ATP [cytosol] + H2O [cytosol] → Adenosylcobalamin [cytosol] + ADP [cytosol] + H+ [cytosol] + phosphate [cytosol]. Adenosylcobalamin transport via ABC system, periplasmatic, no gene assigned.
- Adenosylcobalamin [cytosol] → Adenosylcobalamin [periplasm]. Release of B12 by SIMPle Diffusion, periplasmatic, no gene assigned.
- 2-Oxoglutarate [extracellular space] ⇌ 2-Oxoglutarate [periplasm]. 2-Oxoglutarate diffusion extracellular to periplasm, no gene assigned.
- 2-Oxoglutarate [periplasm] + H+ [periplasm] ⇌ 2-Oxoglutarate [cytosol] + H+ [cytosol]. 2-oxoglutarate reversible transport via symport, periplasmatic, no gene assigned.
- L-alanyl-L-aspartate [extracellular space] ⇌ L-alanyl-L-aspartate [periplasm]. L-alanyl-L-aspartate diffusion extracellular to periplasm, no gene assigned.
- L-alanyl-L-aspartate [periplasm] + ATP [cytosol] + H2O [cytosol] → ADP [cytosol] + L-alanyl-L-aspartate [cytosol] + H+ [cytosol] + phosphate [cytosol]. L-alanyl-L-aspartate transport via ABC system, periplasmatic, no gene assigned.
- L-alanyl-L-glutamine [extracellular space] ⇌ L-alanyl-L-glutamine [periplasm]. L-alanyl-L-glutamine diffusion extracellular to periplasm, no gene assigned.
- L-alanyl-L-glutamine [periplasm] + ATP [cytosol] + H2O [cytosol] → ADP [cytosol] + L-alanyl-L-glutamine [cytosol] + H+ [cytosol] + phosphate [cytosol]. L-alanyl-L-glutamine transport via ABC system, periplasmatic, no gene assigned.
- L-alanyl-L-glutamate [extracellular space] ⇌ L-alanyl-L-glutamate [periplasm]. L-alanyl-L-glutamate diffusion extracellular to periplasm, no gene assigned.
- L-alanyl-L-glutamate [periplasm] + ATP [cytosol] + H2O [cytosol] → ADP [cytosol] + L-alanyl-L-glutamate [cytosol] + H+ [cytosol] + phosphate [cytosol]. L-alanyl-L-glutamate transport via ABC system, periplasmatic, no gene assigned.
- L-alanylglycine [extracellular space] ⇌ L-alanylglycine [periplasm]. L-alanylglycine diffusion extracellular to periplasm, no gene assigned.
- L-alanylglycine [periplasm] + ATP [cytosol] + H2O [cytosol] → ADP [cytosol] + L-alanylglycine [cytosol] + H+ [cytosol] + phosphate [cytosol]. L-alanylglycine transport via ABC system, periplasmatic, no gene assigned.
- L-alanyl-L-histidine [extracellular space] ⇌ L-alanyl-L-histidine [periplasm]. L-alanyl-L-histidine diffusion extracellular to periplasm, no gene assigned.
- L-alanyl-L-histidine [periplasm] + ATP [cytosol] + H2O [cytosol] → ADP [cytosol] + L-alanyl-L-histidine [cytosol] + H+ [cytosol] + phosphate [cytosol]. L-alanyl-L-histidine transport via ABC system, periplasmatic, no gene assigned.
- L-alanyl-L-leucine [extracellular space] ⇌ L-alanyl-L-leucine [periplasm]. L-alanyl-L-leucine diffusion extracellular to periplasm, no gene assigned.
- L-alanyl-L-leucine [periplasm] + ATP [cytosol] + H2O [cytosol] → ADP [cytosol] + L-alanyl-L-leucine [cytosol] + H+ [cytosol] + phosphate [cytosol]. L-alanyl-L-leucine transport via ABC system, periplasmatic, no gene assigned.
- L-alanyl-L-threonine [extracellular space] ⇌ L-alanyl-L-threonine [periplasm]. L-alanyl-L-threonine diffusion extracellular to periplasm, no gene assigned.
- L-alanyl-L-threonine [periplasm] + ATP [cytosol] + H2O [cytosol] → ADP [cytosol] + L-alanyl-L-threonine [cytosol] + H+ [cytosol] + phosphate [cytosol]. L-alanyl-L-threonine transport via ABC system, periplasmatic, no gene assigned.
- D-alanine [extracellular space] ⇌ D-alanine [periplasm]. D-alanine diffusion extracellular to periplasm, no gene assigned.
- D-alanine [periplasm] + H+ [periplasm] ⇌ D-alanine [cytosol] + H+ [cytosol]. D-Alanine Transport via Proton Symport, periplasmatic, no gene assigned.
- L-alanine [extracellular space] ⇌ L-alanine [periplasm]. L-alanine diffusion extracellular to periplasm, no gene assigned.
- L-alanine [periplasm] ⇌ L-alanine [cytosol]. Transport of Alanine via Pat4, periplasmatic, no gene assigned.
- L-alanine [periplasm] + H+ [periplasm] → L-alanine [cytosol] + H+ [cytosol]. L-alanine transport in via proton symport, periplasmatic, no gene assigned.
- 4-Hydroxyalprazolam Glucuronide [extracellular space] ⇌ 4-Hydroxyalprazolam Glucuronide [periplasm]. 4-Hydroxyalprazolam Glucuronide diffusion extracellular to periplasm, no gene assigned.
- 4-Hydroxyalprazolam Glucuronide [periplasm] + H+ [periplasm] → 4-Hydroxyalprazolam Glucuronide [cytosol] + H+ [cytosol]. Glucuronate transport in via proton symport 4-Hydroxyalprazolam Glucuronide, periplasmatic, no gene assigned.
- 4-Hydroxyalprazolam [cytosol] → 4-Hydroxyalprazolam [periplasm]. beta-glucuronidase reaction product export 4-Hydroxyalprazolam, periplasmatic, no gene assigned.
- 4-Hydroxyalprazolam [extracellular space] ⇌ 4-Hydroxyalprazolam [periplasm]. 4-Hydroxyalprazolam diffusion extracellular to periplasm, no gene assigned.
- Alpha-Hydroxyalprazolam Glucuronide [extracellular space] ⇌ Alpha-Hydroxyalprazolam Glucuronide [periplasm]. Alpha-Hydroxyalprazolam Glucuronide diffusion extracellular to periplasm, no gene assigned.
- Alpha-Hydroxyalprazolam Glucuronide [periplasm] + H+ [periplasm] → Alpha-Hydroxyalprazolam Glucuronide [cytosol] + H+ [cytosol]. Glucuronate transport in via proton symport Alpha-Hydroxyalprazolam Glucuronide, periplasmatic, no gene assigned.

Subsystem: Transport, periplasmatic